One subsystem of AGORA2 Brachyspira pilosicoli B2904, a genome-scale metabolic model of Brachyspira pilosicoli B2904, version 2.01: 21 reactions and 16 genes.

reaction | equation | compartment | EC | gene rule | PMID
alkaline phosphatase (Dihydroneopterin) | 7,8-dihydroneopterin 3-triphosphate(4-) + 3 H2O → Dihydroneopterin + 2 H+ + 3 phosphate | cytosol | 3.1.3.1 | g.24488.CDS.2293 | -
Meso-diaminopimelate D-dehydrogenase | meso-2,6-Diaminoheptanedioate + H2O + NADP+ ⇌ H+ + L-2-Amino-6-oxopimelate + NADPH + Ammonium | cytosol | 1.4.1.16 | 1133568.3.1442.peg | -
dihydrofolate synthase | ATP + Dihydropteroate + L-glutamate → ADP + 7,8-Dihydrofolate + H+ + phosphate | cytosol | 6.3.2.12 | 1133568.3.741_11_19.peg | -
dihydrofolate reductase | 7,8-Dihydrofolate + NADP+ ⇌ Folate + NADPH | cytosol | 1.5.1.3 | g.24488.CDS.1055 | -
Dihydrofolate Reductase | 7,8-Dihydrofolate + H+ + NADPH ⇌ NADP+ + 5,6,7,8-Tetrahydrofolate | cytosol | 1.5.1.3 | 1133568.3.1122_12.peg | -
Folylpolyglutamate Synthetase | ATP + 4 L-glutamate + 5,6,7,8-Tetrahydrofolate → pentaglutamyl folate (THF) + ADP + 3 H2O + H+ + phosphate | cytosol | 6.3.2.17 | 1133568.3.peg.741 | -
TetrahydrofolateL-glutamate gamma-ligase (ADP-forming) | ATP + L-glutamate + 5,6,7,8-Tetrahydrofolate → ADP + H+ + phosphate + Tetrahydrofolyl-[Glu](2) | cytosol | 6.3.2.17 | 1133568.3.741_11_19.peg | -
Formate-Tetrahydrofolate Ligase | ATP + Formate + 5,6,7,8-Tetrahydrofolate → 10-Formyltetrahydrofolate + ADP + phosphate | cytosol | 6.3.2.17 | g.24488.CDS.2619 | -
Folylpolyglutamate Synthetase (10Fthf) | 10-Formyltetrahydrofolate + ATP + 4 L-glutamate → 10-formyltetrahydrofolate-[Glu](5) + ADP + 3 H2O + H+ + phosphate | cytosol | 6.3.2.17 | g.24488.CDS.299 and g.24488.CDS.299 | -
Methenyltetrahydrofolate Cyclohydrolase | H2O + 5,10-Methenyltetrahydrofolate ⇌ 10-Formyltetrahydrofolate + H+ | cytosol | 3.5.4.9 | g.24488.CDS.2619 or (g.24488.CDS.665 and g.24488.CDS.665) | -
Glutamate formiminotransferase (EC 2.1.2.5) @ Glutamate formyltransferase | 5-Formiminotetrahydrofolate + L-glutamate ⇌ N-Formimidoyl-L-glutamate + H+ + 5,6,7,8-Tetrahydrofolate | cytosol | 2.1.2.5 | g.24488.CDS.253 | -
Glycine Cleavage System | Glycine + NAD+ + 5,6,7,8-Tetrahydrofolate → CO2 + 5,10-Methylenetetrahydrofolate + NADH + Ammonium | cytosol | 2.1.2.10 | g.24488.CDS.2034 | -
methylenetetrahydrofolate reductase NADPH2 | 5-Methyltetrahydrofolate + NADP+ ⇌ 2 H+ + 5,10-Methylenetetrahydrofolate + NADPH | cytosol | 1.5.1.20 | g.24488.CDS.1154 | -
Methylenetetrahydrofolate Dehydrogenase (NADP) | 5,10-Methylenetetrahydrofolate + NADP+ ⇌ 5,10-Methenyltetrahydrofolate + NADPH | cytosol | 1.5.1.5 | g.24488.CDS.665 and g.24488.CDS.665 | -
aminomethyltransferase | 5-formyltetrahydrofolate(2-) + H+ ⇌ H2O + 5,10-Methenyltetrahydrofolate | cytosol | - | g.24488.CDS.2034 | -
Formiminotetrahydrofolate Cyclodeaminase (Ec 4.3.1.4) | 5-Formiminotetrahydrofolate + 2 H+ ⇌ 5,10-Methenyltetrahydrofolate + Ammonium | cytosol | 3.2.1.18 | g.24488.CDS.218 or g.24488.CDS.525 | -
5-Formethyltetrahydrofolate Cyclo-Ligase | 5-formyltetrahydrofolate(2-) + ATP → ADP + 5,10-Methenyltetrahydrofolate + phosphate | cytosol | 6.3.3.2 | g.24488.CDS.722 | -
GTP 7, 8-8, 9-Dihydrolase | GTP + H2O → Formamidopyrimidine nucleoside triphosphate | cytosol | 3.5.4.16 | g.24488.CDS.508 | -
Formamidopyrimidine Nucleoside Triphosphate 7, 8-8, 9-Dihydrolase | Formamidopyrimidine nucleoside triphosphate + H2O → 2,5-Diaminopyrimidine nucleoside triphosphate + Formate + H+ | cytosol | 3.5.4.16 | g.24488.CDS.508 | -
GTP 7, 8-8, 9-Dihydrolase | 2,5-Diaminopyrimidine nucleoside triphosphate → 2,5-Diamino-6-(5-triphosphoryl-3,4-trihydroxy-2-oxopentyl)- amino-4-oxopyrimidine | cytosol | 3.5.4.16 | g.24488.CDS.508 | -
2-Amino-4-Hydroxy-6- (Erythro-1, 2, 3-Trihydroxypropyl) Dihydropteridine Triphosphate 7, 8-8, 9-Dihydrolase | 7,8-dihydroneopterin 3-triphosphate(4-) + H2O → 2,5-Diamino-6-(5-triphosphoryl-3,4-trihydroxy-2-oxopentyl)- amino-4-oxopyrimidine | cytosol | 3.5.4.16 | g.24488.CDS.508 | -

Genes: g.24488.CDS.2293, 1133568.3.1442.peg, g.24488.CDS.1055, 1133568.3.1122_12.peg, 1133568.3.741_11_19.peg, g.24488.CDS.2034, g.24488.CDS.218, g.24488.CDS.525, 1133568.3.peg.741, g.24488.CDS.299, g.24488.CDS.722, g.24488.CDS.2619, g.24488.CDS.253, g.24488.CDS.1154, g.24488.CDS.665, g.24488.CDS.508

Subsystem: Folate metabolism